Lactobacillus sakei strain J18 (Tjmoutinho/Lactobacillus): Peptidoglycan biosynthesis
Organism: Latilactobacillus sakei
7 reactions and 5 genes.
The model file names no subsystems; reactions are grouped by the subsystem or pathway that their identifiers have in BiGG, VMH, KEGG or MetaCyc, so a group may be only a fragment of its pathway.

1. UDP-N-acetylmuramoyl-L-alanyl-D-glutamate:L-lysine gamma-ligase (ADP-forming), EC 6.3.2.7
   ATP + L-Lysine + UDP-N-acetylmuramoyl-L-alanyl-D-glutamate <=> ADP + Phosphate + H+ + UDP-N-acetylmuramoyl-L-alanyl-D-glutamyl-L-lysine  (cytosol)
   Genes: 1599__SBML_DOTaSBML_DOT__peg_._1138

2. Undecaprenyl-diphosphate phosphohydrolase, EC 3.6.1.27
   H2O + Bactoprenyl diphosphate => Phosphate + 2 H+ + Undecaprenylphosphate  (cytosol)
   Genes: 1599__SBML_DOTaSBML_DOT__peg_._1251

3. UDPMurAc(oyl-L-Ala-D-gamma-Glu-L-Lys-D-Ala-D-Ala):undecaprenyl-phosphate phospho-N-acetylmuramoyl-pentapeptide-transferase, EC 2.7.8.13
   Undecaprenylphosphate + UDPMurAc(oyl-L-Ala-D-gamma-Glu-L-Lys-D-Ala-D-Ala) <=> UMP + MurAc(oyl-L-Ala-D-gamma-Glu-L-Lys-D-Ala-D-Ala)-diphospho- undecaprenol  (cytosol)
   Genes: 1599__SBML_DOTaSBML_DOT__peg_._558

4. UDP-N-acetylmuramoyl-L-alanyl-gamma-D-glutamyl-meso-2,6-diaminopimeloyl-D-alanyl-D-alanine:undecaprenyl-phosphate phospho-N-acetylmuramoyl-pentapeptide-transferase, EC 2.7.8.13
   Undecaprenylphosphate + UDP-N-acetylmuramoyl-L-alanyl-D-glutamyl-6-carboxy-L-lysyl-D-alanyl- D-alanine <=> UMP + Undecaprenyl-diphospho-N-acetylmuramoyl-L-alanyl-D-glutamyl-meso-2-6-diaminopimeloyl-D-alanyl-D-alanine  (cytosol)
   Genes: 1599__SBML_DOTaSBML_DOT__peg_._558

5. UDP-N-acetyl-D-glucosamine:undecaprenyl-diphospho-N-acetylmuramoyl-L-alanyl-gamma-D-glutamyl-meso-2,6-diaminopimeloyl-D-alanyl-D-alanine 4-beta-N-acetylglucosaminlytransferase, EC 2.4.1.227
   UDP-N-acetylglucosamine + Undecaprenyl-diphospho-N-acetylmuramoyl-L-alanyl-D-glutamyl-meso-2-6-diaminopimeloyl-D-alanyl-D-alanine <=> UDP + Undecaprenyl-diphospho-N-acetylmuramoyl--N-acetylglucosamine-L-ala-D-glu-meso-2-6-diaminopimeloyl-D-ala-D-ala  (cytosol)
   Genes: 1599__SBML_DOTaSBML_DOT__peg_._560

6. UDP-N-acetyl-D-glucosamine:N-acetyl-alpha-D-muramyl(oyl-L-Ala-gamma-D-Glu-L-Lys-D-Ala-D-Ala)-diphosphoundecaprenol 4-beta-N-acetylglucosaminlytransferase, EC 2.4.1.227
   UDP-N-acetylglucosamine + MurAc(oyl-L-Ala-D-gamma-Glu-L-Lys-D-Ala-D-Ala)-diphospho- undecaprenol <=> UDP + Undecaprenyl-diphospho-N-acetylmuramoyl-(N-acetylglucosamine)-L-alanyl-gamma-D-glutamyl-L-lysyl-D-alanyl-D-alanine  (cytosol)
   Genes: 1599__SBML_DOTaSBML_DOT__peg_._560

7. Undecaprenyl-diphospho-N-acetylmuramoyl-(N-acetylglucosamine)-L-alanyl-gamma-D-glutamyl-L-lysyl-D-alanyl-D-alanine:ammonia ligase (ADP-forming), EC 6.3.5.-
   ATP + NH3 + Undecaprenyl-diphospho-N-acetylmuramoyl-(N-acetylglucosamine)-L-alanyl-gamma-D-glutamyl-L-lysyl-D-alanyl-D-alanine => ADP + Phosphate + H+ + Undecaprenyl-diphospho-N-acetylmuramoyl-(N-acetylglucosamine)-L-alanyl-D-isoglutaminyl-L-lysyl-D-alanyl-D-alanine  (cytosol)
   Genes: 1599__SBML_DOTaSBML_DOT__peg_._1127